525381.4 (emmamglass/PATHGENN): genome-scale metabolic model of Streptococcus pneumoniae TCH8431/19A
File 525381.4.sbml in the GitHub repository emmamglass/PATHGENN.

The model has 951 reactions, 1040 metabolites and 698 genes. Metabolites by compartment: cytosol 1001, extracellular 39.
The model file names no subsystems; reactions are grouped by the subsystem or pathway that their identifiers have in BiGG, VMH, KEGG or MetaCyc, so a group may be only a fragment of its pathway.

Subsystems (reactions, genes):
- Reactions with no subsystem: 86, 95
- Purine metabolism: 65, 65
- Pyrimidine metabolism: 55, 47
- Exchange and demand reactions: 45, 0
- Fatty acid biosynthesis: 36, 12
- Transport: 34, 0
- Galactose metabolism: 28, 44
- Glycolysis / Gluconeogenesis: 28, 40
- Cysteine and methionine metabolism: 26, 27
- Metabolism of xenobiotics by cytochrome P450: 20, 6
- Phenylalanine, tyrosine and tryptophan biosynthesis: 19, 32
- Pentose phosphate pathway: 18, 27
- Arginine and proline metabolism: 18, 19
- Valine, leucine and isoleucine biosynthesis: 17, 10
- Nicotinate and nicotinamide metabolism: 16, 17
- Glycine, serine and threonine metabolism: 15, 21
- Amino sugar and nucleotide sugar metabolism: 15, 20
- Alanine, aspartate and glutamate metabolism: 14, 18
- Starch and sucrose metabolism: 14, 19
- One carbon pool by folate: 14, 12
- Fructose and mannose metabolism: 13, 29
- Pantothenate and CoA biosynthesis: 13, 11
- Ubiquinone and other terpenoid-quinone biosynthesis: 12, 6
- Folate biosynthesis: 12, 8
- Phenylalanine metabolism: 11, 13
- Lysine biosynthesis: 11, 13
- Glycerophospholipid metabolism: 11, 9
- Chlorocyclohexane and chlorobenzene degradation: 11, 4
- Terpenoid backbone biosynthesis: 11, 7
- Riboflavin metabolism: 10, 14
- Thiamine metabolism: 10, 12
- Valine, leucine and isoleucine degradation: 10, 3
- Porphyrin and chlorophyll metabolism: 9, 13
- Peptidoglycan biosynthesis: 9, 8
- Drug metabolism - other enzymes: 9, 12
- Pyruvate metabolism: 8, 15
- Pentose and glucuronate interconversions: 8, 8
- Naphthalene degradation: 8, 6
- Vitamin B6 metabolism: 7, 4
- Glycerolipid metabolism: 7, 8
- Streptomycin biosynthesis: 7, 11
- Fatty acid elongation: 7, 1
- Selenocompound metabolism: 6, 16
- Glutathione metabolism: 6, 7
- Methane metabolism: 5, 6
- Benzoate degradation: 5, 4
- Aminobenzoate degradation: 5, 8
- Limonene and pinene degradation: 5, 2
- Propanoate metabolism: 4, 7
- Glyoxylate and dicarboxylate metabolism: 4, 6
- Drug metabolism - cytochrome P450: 4, 6
- Inositol phosphate metabolism: 4, 3
- Butanoate metabolism: 4, 3
- Sphingolipid metabolism: 4, 7
- Nitrotoluene degradation: 4, 2
- Polycyclic aromatic hydrocarbon degradation: 4, 1
- Ethylbenzene degradation: 4, 1
- Chloroalkane and chloroalkene degradation: 4, 6
- D-Glutamine and D-glutamate metabolism: 3, 4
- Sulfur metabolism: 3, 4
- Nitrogen metabolism: 3, 6
- Tryptophan metabolism: 3, 5
- Toluene degradation: 3, 1
- Xylene degradation: 3, 2
- D-Alanine metabolism: 3, 5
- Butirosin and neomycin biosynthesis: 3, 5
- Carbon fixation in photosynthetic organisms: 2, 7
- Ascorbate and aldarate metabolism: 2, 9
- Taurine and hypotaurine metabolism: 2, 4
- Aminoacyl-tRNA biosynthesis: 2, 6
- Fluorobenzoate degradation: 2, 1
- Arachidonic acid metabolism: 2, 2
- Styrene degradation: 2, 4
- Lipopolysaccharide biosynthesis: 2, 2
- Lipoic acid metabolism: 2, 1
- Phenylpropanoid biosynthesis: 2, 2
- Fatty Acid Degradation: 2, 6
- Tyrosine metabolism: 2, 5
- Biotin metabolism: 2, 2
- Cyanoamino acid metabolism: 2, 1
- C4 photosynthetic carbon assimilation cycle, NAD-ME type: 2, 0
- Biosynthesis of ansamycins: 1, 6
- S-methyl-5'-thioadenosine degradation III: 1, 6
- Biosynthesis of unsaturated fatty acids: 1, 2
- pyruvate fermentation to acetate and lactate I: 1, 4
- superpathway of cytosolic glycolysis (plants), pyruvate dehydrogenase and TCA cycle: 1, 1
- cyanate degradation: 1, 1
- Biosynthesis of vancomycin group antibiotics: 1, 1
- molybdenum cofactor biosynthesis: 1, 3
- Synthesis and degradation of ketone bodies: 1, 1
- superpathway of seleno-compound metabolism: 1, 1
- glycerol degradation V: 1, 4
- Glycosphingolipid biosynthesis - ganglio series: 1, 4
- lactose degradation II: 1, 2
- Retinol metabolism: 1, 4
- Steroid hormone biosynthesis: 1, 1
- Caprolactam degradation: 1, 1
- beta-Alanine metabolism: 1, 1
- unsaturated, even numbered fatty acid beta-oxidation: 1, 1
- base-degraded thiamine salvage: 1, 2
- Penicillin and cephalosporin biosynthesis: 1, 1
- trehalose degradation I (low osmolarity): 1, 1
- N-Glycan biosynthesis: 1, 1
- L-lysine biosynthesis I: 1, 0
- rubber biosynthesis: 1, 0
- enterobacterial common antigen biosynthesis: 1, 0
- iron reduction and absorption: 1, 0
- vanillin biosynthesis I: 1, 0
- poly(ribitol phosphate) wall teichoic acid biosynthesis I (B. subtilis): 1, 0

Biomass reaction Biomass Reaction: 0.4 Protein biosynthesis + 0.15 RNA transcription + 0.05 DNA replication + 0.05 Lipid + 0.2 Cell Wall polymer + 0.2 Cofactor Pool + 20 H2O + 20 ATP => Biomass + 20 ADP + 20 Phosphate